One subsystem of AGORA2 Clostridioides difficile M120, a genome-scale metabolic model of Clostridioides difficile M120, version 2.01: 7 reactions and 14 genes.

1. 2,3-diaminopropanoate ammonia-lyase
   2,3-diaminopropionate + H2O <=> 2 Ammonium + Pyruvate  (cytosol)
   Genes: WP_009905953.1

2. N-(D-1-carboxyethyl)-beta-alanine:NAD+ oxidoreductase(beta-alanine-forming)
   beta-Alanopine + H2O + NAD+ <=> beta-alanine + H+ + NADH + Pyruvate  (cytosol)
   Genes: CDIFFM120_RS15210 or WP_003422140.1 or WP_003422639.1

3. N-Acetyl-beta-alanine amidohydrolase
   H2O + N-Acetyl-beta-alanine <=> Acetate + beta-alanine  (cytosol)
   Genes: CDIFFM120_RS05705 or CDIFFM120_RS18055 or WP_003421343.1 or WP_009905212.1

4. Aminobutyraldehyde Dehydrogenase, EC 1.2.1.-, 1.2.1.19, 1.2.1.3
   4-Aminobutanal + H2O + NAD+ => 4-Aminobutanoate + 2 H+ + NADH  (cytosol)
   Genes: (CDIFFM120_RS12060 or WP_003423391.1) or (KNZ77_RS16025 or CDIFFM120_RS17025)
   Rhea 19108; KEGG R02549; MetaNetX MNXR95191

5. 4-Aminobutyraldehyde:nad[c]+ oxidoreductase, EC 1.2.1.3
   4-Aminobutanal + H2O + NADP+ <=> 4-Aminobutanoate + 2 H+ + NADPH  (cytosol)
   Genes: CDIFFM120_RS12060 or WP_003423391.1
   MetaNetX MNXR14923

6. beta-Alanyl-CoA cmmonia-lyase
   beta-Alanyl-CoA <=> H+ + Ammonium + acryloyl-CoA(4-)  (cytosol)
   Genes: CDIFFM120_RS13510 or WP_041160413.1

7. Beta-Aminopropion Aldehyde:NAD+ Oxidoreductase
   beta-Aminopropion aldehyde + H2O + NAD+ => beta-alanine + 2 H+ + NADH  (cytosol)
   Genes: WP_003423391.1 or CDIFFM120_RS12060
   MetaNetX MNXR95891

Subsystem: Beta-alanine metabolism